One subsystem of AGORA2 Escherichia coli P0304777 12, a genome-scale metabolic model of Escherichia coli P0304777 12, version 2.01: 10 reactions and 13 genes.

1. Alanine Racemase, EC 5.1.1.1
   L-alanine <=> D-alanine  (cytosol)
   Genes: 1116173.3.1213.peg or 1116173.3.4339.peg

2. D-alanine--D-alanine ligase (EC 6.3.2.4)
   2 D-alanine + ATP => ADP + D-Alanyl-D-alanine + H+ + phosphate  (cytosol)

3. D-Amino acid dehydrogenase, EC 1.4.99.1
   D-alanine + FAD + H2O => FADH2 + Ammonium + Pyruvate  (cytosol)
   Genes: ECP030477712_RS06095

4. Argininosuccinate Lyase, EC 4.3.2.1
   N(omega)-(L-Arginino)succinate <=> L-arginine + Fumarate  (cytosol)
   Genes: 1116173.3.1176_25.peg or 1116173.3.4234_26.peg

5. Argininosuccinate Synthase, EC 6.3.4.5
   L-aspartate + ATP + L-citrulline => AMP + N(omega)-(L-Arginino)succinate + H+ + Diphosphate  (cytosol)
   Genes: 1116173.3.3412_23.peg

6. Asparagine Synthase (Glutamine-Hydrolysing), EC 6.3.5.4
   L-aspartate + ATP + L-glutamine + H2O => AMP + L-asparagine + L-glutamate + H+ + Diphosphate  (cytosol)
   Genes: 1116173.3.650_11.peg

7. L-Asparagine Amidohydrolase / Cyanoamino Acid Metabolism / Nitrogen Metabolism Ec:3.5.1.1 Ec:3.5.1.38
   L-asparagine + H2O => L-aspartate + Ammonium  (cytosol)
   Genes: 1116173.3.1839_16.peg or 1116173.3.3163_15.peg

8. asparagine synthetase, EC 6.3.1.1
   L-aspartate + ATP + Ammonium => AMP + L-asparagine + H+ + Diphosphate  (cytosol)
   Genes: 1116173.3.4023.peg

9. L-aspartase, EC 4.3.1.1
   L-aspartate => Fumarate + Ammonium  (cytosol)
   Genes: ECP030477712_RS22340

10. Aspartate Transaminase, EC 2.6.1.1
   2-Oxoglutarate + L-aspartate <=> L-glutamate + Oxaloacetate  (cytosol)
   Genes: 1116173.3.4727.peg or 1116173.3.963.peg

Genes: 1116173.3.1213.peg, 1116173.3.4339.peg, 1116173.3.1176_25.peg, 1116173.3.4234_26.peg, 1116173.3.3412_23.peg, 1116173.3.650_11.peg, 1116173.3.4023.peg, ECP030477712_RS22340, 1116173.3.4727.peg, 1116173.3.963.peg, ECP030477712_RS06095, 1116173.3.1839_16.peg, 1116173.3.3163_15.peg

Subsystem: Alanine and aspartate metabolism